Pyruvate metabolism in an organism or community that the file does not name
Subsystem of SRR9205802.asm1 (Gibbons-Lab/2021_microbiome_course_data), a genome-scale metabolic model of an organism or community that the file does not name. It holds 20 reactions and 24 genes.
The model file names no subsystems; reactions are grouped by the subsystem or pathway that their identifiers have in BiGG, VMH, KEGG or MetaCyc, so a group may be only a fragment of its pathway.

1. AADb
   Acetate + ATP <=> Acetyl-adenylate + Diphosphate  (cytosol)
   Genes: k141_3_173

2. AADa
   Acetyl-adenylate + CoA <=> Acetyl-CoA + AMP  (cytosol)
   Genes: k141_3_173

3. Acetaldehyde dehydrogenase (acetylating) (ACALD), EC 1.2.1.10
   Acetaldehyde + CoA + NAD+ <=> Acetyl-CoA + H+ + NADH  (cytosol)
   Genes: k141_3_87 or k141_69_74

4. Phosphotransacetylase (PTAr), EC 2.3.1.8
   Acetyl-CoA + Phosphate <=> Acetyl phosphate + CoA  (cytosol)
   Genes: k141_68_45 or k141_8_60

5. Acetate kinase (ACKr), EC 2.7.2.1, 2.7.2.15
   Acetate + ATP <=> Acetyl phosphate + ADP  (cytosol)
   Genes: k141_57_37 or k141_8_61

6. Succinyl-CoA:acetate CoA transferase (SUCOAACTr), EC 2.8.3.18
   Acetate + Succinyl-CoA <=> Acetyl-CoA + Succinate  (cytosol)
   Genes: k141_55_61

7. Acetyl-CoA synthetase (ACS), EC 6.2.1.1
   Acetate + ATP + CoA => Acetyl-CoA + AMP + Diphosphate  (cytosol)
   Genes: k141_3_173

8. Aldose reductase (acetol) (ALR3)
   Acetol cytosol + H+ + NADPH => (S)-Propane-1,2-diol + NADP+  (cytosol)
   Genes: k141_35_112 or k141_52_43

9. Sodium transport out via ABC system (NAabcO), EC 3.6.3.15, 3.6.3.7
   ATP [cytosol] + H2O [cytosol] + Sodium [cytosol] => ADP [cytosol] + H+ [cytosol] + Sodium [extracellular space] + Phosphate [cytosol]
   Genes: k141_52_62 or (k141_55_30 and k141_55_31)

10. Oxaloacetate decarboxylase (OAADC), EC 1.1.1.38, 1.1.1.40, 4.1.1.3
   H+ + Oxaloacetate => CO2 + Pyruvate  (cytosol)
   Genes: k141_68_45 or (k141_33_101 and k141_33_39)

11. D3AIBT
   D-3-Amino-isobutanoate + Pyruvate <=> 2-Methyl-3-oxopropanoate + L-Alanine  (cytosol)

12. D-lactate dehydrogenase (LDH_D), EC 1.1.1.28
   D-Lactate + NAD+ <=> H+ + NADH + Pyruvate  (cytosol)
   Genes: k141_35_109

13. Pyruvate formate lyase (PFL), EC 2.3.1.54
   CoA + Pyruvate => Acetyl-CoA + Formate  (cytosol)
   Genes: k141_34_17 or k141_34_18 or k141_55_379 or (k141_34_17 and k141_34_18) or (k141_34_18 and k141_55_380) or (k141_55_379 and k141_55_380)

14. Pyruvate flavodoxin oxidoreductase (PFOR), EC 1.2.7.-, 1.2.7.1
   CoA + Flavodoxin (oxidized) - obsolete + H+ + Pyruvate => Acetyl-CoA + CO2 + Flavodoxin (reduced) - obsolete  (cytosol)
   Genes: k141_8_28

15. Oxaloacetate decarboxylase sodium pump (OAADCS)
   H+ [cytosol] + 2 Sodium [cytosol] + Oxaloacetate [cytosol] => CO2 [cytosol] + 2 Sodium [periplasm] + Pyruvate [cytosol]
   Genes: k141_33_101 and k141_33_39

16. Alcohol dehydrogenase  reverse rxn  acetaldehyde   ethanol (ALCD2ir), EC 1.1.1.1, 1.1.1.71
   Acetaldehyde + H+ + NADH <=> Ethanol + NAD+  (cytosol)
   Genes: k141_69_74

17. Alcohol dehydrogenase (ethanol) (ALCD2x), EC 1.1.1.1, 1.1.1.71
   Ethanol + NAD+ <=> Acetaldehyde + H+ + NADH  (cytosol)
   Genes: k141_3_87 or k141_69_74

18. D-Lactaldehyde NAD+ oxidoreductase (glutathione-formylating) (LALDO)
   Reduced glutathione + D-Lactaldehyde + NAD+ <=> H+ + (R)-S-Lactoylglutathione + NADH  (cytosol)

19. MLG
   Reduced glutathione + H+ + Methylglyoxal => S-lactoyl-glutathione  (cytosol)
   Genes: k141_35_169 or k141_40_6

20. SLGH
   H2O + S-lactoyl-glutathione => Reduced glutathione + 2 H+ + D-Lactate  (cytosol)
   Genes: k141_69_124

Genes: k141_3_173, k141_3_87, k141_69_74, k141_57_37, k141_8_61, k141_35_112, k141_52_43, k141_35_109, k141_35_169, k141_40_6, k141_52_62, k141_55_30, k141_55_31, k141_68_45, k141_33_101, k141_33_39, k141_34_17, k141_34_18, k141_55_379, k141_55_380, k141_8_28, k141_8_60, k141_69_124, k141_55_61